AGORA 1.03 Enterococcus avium ATCC 14025: Alanine and aspartate metabolism
Organism: Enterococcus avium ATCC 14025
10 reactions and 17 genes.

- L-alanine + H2O + NAD+ ⇌ H+ + NADH + Ammonium + pyruvate in the cytosol. Alanine dehydrogenase (EC 1.4.1.1), encoded by g.29873.CDS.1254 or g.29873.CDS.3544 or g.29873.CDS.1253.
- L-alanine ⇌ D-alanine in the cytosol. Alanine Racemase (EC 5.1.1.1), encoded by 1140002.3.peg.1590.
- 2 D-alanine + ATP → ADP + D-Alanyl-D-alanine + H+ + phosphate in the cytosol. D-alanine--D-alanine ligase (EC 6.3.2.4), encoded by unknown gene.
- N-acetyl-L-aspartate(2-) + H2O → acetate + L-aspartate(1-) in the cytosol. N-Acetyl-L-Aspartate Amidohydrolase (EC 3.5.1.14, 3.5.1.15), encoded by g.29873.CDS.2740.
- L-aspartate(1-) + ATP + L-citrulline ⇌ AMP + N(omega)-(L-Arginino)succinate + H+ + Diphosphate in the cytosol. argininosuccinate synthase, reversible, encoded by 1140002.3.peg.4045.
- N(omega)-(L-Arginino)succinate ⇌ L-argininium(1+) + Fumarate in the cytosol. Argininosuccinate Lyase (EC 4.3.2.1), encoded by 1140002.3.peg.4046.
- L-aspartate(1-) + ATP + L-glutamine + H2O → AMP + L-asparagine + L-glutamate(1-) + H+ + Diphosphate in the cytosol. Asparagine Synthase (Glutamine-Hydrolysing) (EC 6.3.5.4), encoded by 1140002.3.peg.2387.
- L-asparagine + H2O → L-aspartate(1-) + Ammonium in the cytosol. L-Asparagine Amidohydrolase / Cyanoamino Acid Metabolism / Nitrogen Metabolism Ec:3.5.1.1 Ec:3.5.1.38, encoded by 1140002.3.peg.3417.
- L-aspartate(1-) → Fumarate + Ammonium in the cytosol. L-aspartase (EC 4.3.1.1), encoded by 1140002.3.peg.3421.
- 2-Oxoglutarate + L-aspartate(1-) ⇌ L-glutamate(1-) + Oxaloacetate in the cytosol. Aspartate Transaminase (EC 2.6.1.1), encoded by 1140002.3.peg.1755 or 1140002.3.peg.2446 or 1140002.3.peg.3098 or 1140002.3.peg.371 or 1140002.3.peg.4181 or 1140002.3.peg.651 or 1140002.3.peg.928.

Genes: g.29873.CDS.1254, g.29873.CDS.3544, g.29873.CDS.1253, 1140002.3.peg.1590, 1140002.3.peg.4046, 1140002.3.peg.4045, 1140002.3.peg.2387, 1140002.3.peg.3421, 1140002.3.peg.1755, 1140002.3.peg.2446, 1140002.3.peg.3098, 1140002.3.peg.371, 1140002.3.peg.4181, 1140002.3.peg.651, 1140002.3.peg.928, g.29873.CDS.2740, 1140002.3.peg.3417